One subsystem of 2015_08_04_model (marichards/methanococcus), a genome-scale metabolic model of an organism or community that the file does not name: 3 reactions and 1 gene.

- CoA + Propionyladenylate => AMP + Propionyl-CoA in the cytosol. Propinol adenylate:CoA ligase (AMP-forming) (EC 6.2.1.1, 6.2.1.17), encoded by mmp0148.
- CoA + ATP + Propionate <=> Phosphate + ADP + Propionyl-CoA in the cytosol. Propanoate:CoA ligase (ADP-forming) (EC 6.2.1.13), encoded by mmp0148.
- PPi + Propionyladenylate => H + ATP + Propionate in the cytosol. Propanoate:CoA ligase (AMP-forming) (EC 6.2.1.1, 6.2.1.17), encoded by mmp0148.

Subsystem: Protein Acetylation and Deacetylation in Bacteria